A KEGG organism pathway
Organism: Aquimarina sp. TRL1 (Prokaryotes > Bacteria > Bacteroidota > Aquimarina)
The steps and any description are KEGG's general ones. This genome's genes are matched to them by orthology.
Only part of this genome's gene assignments is listed here.

Reaction sequence 1 (genes listed for only part of it):
(1) 5-Phospho-alpha-D-ribose 1-diphosphate <=> 1-(5-Phospho-D-ribosyl)-ATP. Reaction R01071.
(2) 1-(5-Phospho-D-ribosyl)-ATP => Phosphoribosyl-AMP. 1-(5-Phospho-D-ribosyl)-ATP + H2O <=> Phosphoribosyl-AMP + Diphosphate (R04035, EC 3.6.1.31). Catalysed by phosphoribosyl-AMP cyclohydrolase / phosphoribosyl-ATP pyrophosphohydrolase: HN014_16895.
(3) Phosphoribosyl-AMP => 5-(5-Phospho-D-ribosylaminoformimino)-1-(5-phosphoribosyl)-imidazole-4-carboxamide. Phosphoribosyl-AMP + H2O <=> 5-(5-Phospho-D-ribosylaminoformimino)-1-(5-phosphoribosyl)-imidazole-4-carboxamide (R04037, EC 3.5.4.19). Catalysed by phosphoribosyl-AMP cyclohydrolase / phosphoribosyl-ATP pyrophosphohydrolase: HN014_16895.
(4) 5-(5-Phospho-D-ribosylaminoformimino)-1-(5-phosphoribosyl)-imidazole-4-carboxamide <=> N-(5'-Phospho-D-1'-ribulosylformimino)-5-amino-1-(5''-phospho-D-ribosyl)-4-imidazolecarboxamide (R04640, EC 5.3.1.16). Catalysed by phosphoribosylformimino-5-aminoimidazole carboxamide ribotide isomerase: hisA (HN014_16885).
(5) N-(5'-Phospho-D-1'-ribulosylformimino)-5-amino-1-(5''-phospho-D-ribosyl)-4-imidazolecarboxamide => D-erythro-1-(Imidazol-4-yl)glycerol 3-phosphate. N-(5'-Phospho-D-1'-ribulosylformimino)-5-amino-1-(5''-phospho-D-ribosyl)-4-imidazolecarboxamide + L-Glutamine <=> D-erythro-1-(Imidazol-4-yl)glycerol 3-phosphate + 1-(5'-Phosphoribosyl)-5-amino-4-imidazolecarboxamide + L-Glutamate (R04558, EC 4.3.2.10). Catalysed by imidazole glycerol-phosphate synthase subunit HisF: hisF (HN014_16890); imidazole glycerol-phosphate synthase subunit HisH: hisH (HN014_16880).
(6) D-erythro-1-(Imidazol-4-yl)glycerol 3-phosphate => 3-(Imidazol-4-yl)-2-oxopropyl phosphate. D-erythro-1-(Imidazol-4-yl)glycerol 3-phosphate <=> 3-(Imidazol-4-yl)-2-oxopropyl phosphate + H2O (R03457, EC 4.2.1.19). Catalysed by imidazoleglycerol-phosphate dehydratase / histidinol-phosphatase: hisB (HN014_16875).
(7) 3-(Imidazol-4-yl)-2-oxopropyl phosphate <=> L-Histidinol phosphate. L-Histidinol phosphate + 2-Oxoglutarate <=> 3-(Imidazol-4-yl)-2-oxopropyl phosphate + L-Glutamate (R03243, EC 2.6.1.9). Catalysed by histidinol-phosphate aminotransferase: hisC (HN014_16870).
(8) L-Histidinol phosphate => L-Histidinol. L-Histidinol phosphate + H2O <=> L-Histidinol + Orthophosphate (R03013, EC 3.1.3.15). Catalysed by imidazoleglycerol-phosphate dehydratase / histidinol-phosphatase: hisB.
(9) L-Histidinol => L-Histidinal. L-Histidinol + NAD+ <=> L-Histidinal + NADH + H+ (R03012, EC 1.1.1.23). Catalysed by histidinol dehydrogenase: hisD (HN014_16865).
(10) L-Histidinal => L-Histidine. L-Histidinal + H2O + NAD+ <=> L-Histidine + NADH + H+ (R01163, EC 1.1.1.23). Catalysed by histidinol dehydrogenase: hisD.

Reaction sequence 2 (genes listed for only part of it):
(1) L-Histidine => Urocanate. L-Histidine <=> Urocanate + Ammonia (R01168, EC 4.3.1.3). Catalysed by histidine ammonia-lyase: hutH (HN014_18900).
(2) Urocanate => 4-Imidazolone-5-propanoate. Reaction R02914.
(3) 4-Imidazolone-5-propanoate => N-Formimino-L-glutamate. 4-Imidazolone-5-propanoate + H2O <=> N-Formimino-L-glutamate (R02288, EC 3.5.2.7). Catalysed by imidazolonepropionase: hutI (HN014_18905).
(4) N-Formimino-L-glutamate => N-Formyl-L-glutamate. Reaction R02286.
(5) N-Formyl-L-glutamate => L-Glutamate. Reaction R00525.
Alternative to steps 4-5: N-Formimino-L-glutamate => L-Glutamate. N-Formimino-L-glutamate + H2O <=> L-Glutamate + Formamide (R02285, EC 3.5.3.8). Catalysed by formiminoglutamase: hutG (HN014_18915).

The pathway described above: Histidine metabolism - Aquimarina sp. TRL1
KEGG pathway aqr00340
Class: Metabolism > Amino acid metabolism

Modules complete in this genome:
Histidine biosynthesis, PRPP => histidine (M00026)
Histidine degradation, histidine => N-formiminoglutamate => glutamate (M00045)
